1196178.3 (emmamglass/PATHGENN): Tryptophan metabolism
Organism: Listeria monocytogenes serotype 1/2a str. 98-2035
3 reactions and 7 genes.
The model file names no subsystems; reactions are grouped by the subsystem or pathway that their identifiers have in BiGG, VMH, KEGG or MetaCyc, so a group may be only a fragment of its pathway.
Identifiers like rsa:RSal33209_0845 are KEGG genes, often of other species, which seem to stand in for this genome's matching genes.

1. Hydorogen-peroxide:hydrogen-peroxide oxidoreductase (rxn11962_c), EC 1.11.1.21, 1.11.1.6
   2 3-Hydroxyanthranilate + 4 O2 → 2 O2- + Cinnavalininate + 2 H2O2 + 2 H+  (cytosol)
   Genes: rsa:RSal33209_0845 or lmn:LM5578_0074

2. Indole Acetamide Hydrolase (rxn38702_c), EC 3.5.1.4
   Indole-3-acetamide + H2O → Indoleacetate + NH3  (cytosol)
   Genes: fbt:D770_25305 or lagg:B0E33_10030 or lmn:LM5578_0928 or lmn:LM5578_0257

3. Acetyl-CoA:aralkylamine N-acetyltransferase (rxn02084_c), EC 2.3.1.87
   Serotonin + Acetyl-CoA → N-Acetylserotonin + CoA + H+  (cytosol)
   Genes: daf:Desaf_0496

Genes: rsa:RSal33209_0845, lmn:LM5578_0074, fbt:D770_25305, lagg:B0E33_10030, lmn:LM5578_0928, lmn:LM5578_0257, daf:Desaf_0496